bin83.mdl (vicru93/Community-scale-metabolic-modelling-in-AD): Porphyrin and chlorophyll metabolism
Organism: an organism or community that the file does not name
18 reactions and 2 genes.
The model file names no subsystems; reactions are grouped by the subsystem or pathway that their identifiers have in BiGG, VMH, KEGG or MetaCyc, so a group may be only a fragment of its pathway.

1. ATP:cob(I)yrinic acid-a,c-diamide Cobeta-adenosyltransferase (rxn03535_c0), EC 2.5.1.17
   ATP + H+ + Cob(I)yrinate diamide => Triphosphate + Adenosyl cobyrinate diamide  (cytosol)
   Genes: bin83.fa_assembly.RAST.CDS.1136_mRNA and bin83.fa_assembly.RAST.CDS.1136

2. [c0] (rxn42230_c0), EC 2.5.1.17
   2 ATP + Reduced-Flavoproteins + 2 Cbi(II) <=> 3 H+ + 2 Triphosphate + 2 Adenosyl cobinamide + Oxidized-Flavoproteins  (cytosol)
   Genes: bin83.fa_assembly.RAST.CDS.1136_mRNA and bin83.fa_assembly.RAST.CDS.1136

3. ATP:cob(I)alamin Co-beta-adenosyltransferase (rxn01084_c0), EC 2.5.1.17
   ATP + Cbl <=> Calomide + Triphosphate  (cytosol)
   Genes: bin83.fa_assembly.RAST.CDS.1136_mRNA and bin83.fa_assembly.RAST.CDS.1136

4. rxn04413 (rxn04413_c0), EC 2.7.1.156
   GTP + Adenosyl cobinamide => GDP + H+ + Adenosyl cobinamide phosphate  (cytosol)

5. Adenosyl cobinamide phosphate guanyltransferase (rxn03537_c0), EC 2.7.7.62
   Adenosyl cobinamide phosphate + GTP => Adenosylcobinamide-GDP + PPi + H+  (cytosol)

6. Adenosylcobalamin 5'-phosphate synthase (rxn03538_c0), EC 2.7.8.26
   alpha-Ribazole + Adenosylcobinamide-GDP => H+ + GMP + Calomide  (cytosol)

7. ATP:cobinamide Cobeta-adenosyltransferase (rxn05029_c0), EC 2.5.1.17
   ATP + H+ + Cobinamide => Triphosphate + Adenosyl cobinamide  (cytosol)
   Genes: bin83.fa_assembly.RAST.CDS.1136_mRNA and bin83.fa_assembly.RAST.CDS.1136

8. 5-aminolevulinate hydro-lyase (adding 5-aminolevulinate and cyclizing; porphobilinogen-forming) (rxn00029_c0), EC 4.2.1.24
   2 5-Aminolevulinate => 2 H2O + H+ + Porphobilinogen  (cytosol)

9. porphobilinogen:(4-[2-carboxyethyl]-3-[carboxymethyl]pyrrol-2-yl)methyltransferase (hydrolysing) (rxn00060_c0), EC 2.5.1.61, 4.3.1.8
   4 Porphobilinogen + H2O => Hydroxymethylbilane + 4 NH3  (cytosol)

10. Hydroxymethylbilane hydro-lyase(cyclizing) (rxn02264_c0), EC 4.2.1.75
   Hydroxymethylbilane => UroporphyrinogenIII + H2O  (cytosol)

11. S-Adenosyl-L-methionine:uroporphyrin-III C-methyltransferase (rxn02287_c0), EC 2.1.1.107
   2 S-Adenosyl-L-methionine + UroporphyrinogenIII => 2 S-Adenosyl-homocysteine + H+ + Precorrin 2  (cytosol)

12. S-Adenosyl-L-methionine:uroporphyrin-III C-methyltransferase (rxn02774_c0), EC 1.3.1.76
   Precorrin 2 + NAD => Sirohydrochlorin + NADH + 2 H+  (cytosol)

13. S-Adenosyl-L-methionine:uroporphyrin-III C-methyltransferase (rxn02056_c0), EC 4.99.1.4
   Sirohydrochlorin + Fe2+ => 2 H+ + Siroheme  (cytosol)

14. Uroporphyrinogen-III carboxy-lyase (rxn02288_c0), EC 4.1.1.37
   4 H+ + UroporphyrinogenIII => 4 CO2 + CoproporphyrinogenIII  (cytosol)

15. coproporphyrinogen-III:S-adenosyl-L-methionine oxidoreductase(decarboxylating) (rxn04704_c0), EC 1.3.98.3, 1.3.99.22
   CoproporphyrinogenIII + 2 S-Adenosyl-L-methionine => 2 CO2 + 2 L-Methionine + ProtoporphyrinogenIX + 2 5'-Deoxyadenosine  (cytosol)

16. Nicotinate-nucleotide:dimethylbenzimidazole phospho-D-ribosyltransferase (rxn02897_c0), EC 2.4.2.21
   Nicotinate ribonucleotide + Dimethylbenzimidazole => H+ + Niacin + alpha-Ribazole 5'-phosphate  (cytosol)

17. alpha-ribazole 5-phosphate phosphatase (rxn03150_c0), EC 3.1.3.73
   alpha-Ribazole 5'-phosphate + H2O => alpha-Ribazole + Phosphate  (cytosol)

18. protoheme ferro-lyase (protoporphyrin-forming) (rxn00224_c0), EC 4.99.1.1
   Protoporphyrin + Fe2+ => Heme + 2 H+  (cytosol)